De Novo Triacylglycerol Biosynthesis TG(24:1(15Z)/20:3(8Z,11Z,14Z)/22:2(13Z,16Z)) (SMP0037121, PW038024)

Organism: Homo sapiens
Category: Metabolic

Description:
A triglyceride (TG, triacylglycerol, TAG, or triacylglyceride) is an ester derived from glycerol and three fatty acids. Triglycerides are the main constituents of body fat in humans and other animals, as well as vegetable fat. They are also present in the blood to enable the bidirectional transference of adipose fat and blood glucose from the liver, and are a major component of human skin oils. (Wikipedia) De novo biosynthesis of triglycerides is also known as the phosphatidic acid pathway, and it is mainly associated with the liver and adipose tissue. All membrane-localized enzymes are coloured dark green in the image. First, dihydroxyacetone phosphate (or glycerone phosphate) from glycolysis is used by the cytosolic enzyme glycerol-3-phosphate dehydrogenase [NAD(+)] to synthesize sn-glycerol 3-phosphate. Second, the mitochondrial outer membrane enzyme glycerol-3-phosphate acyltransferase esterifies an acyl-group to the sn-1 position of sn-glycerol 3-phosphate to form 1-acyl-sn-glycerol 3-phosphate (lysophosphatidic acid or LPA). The next three steps are localized to the endoplasmic reticulum membrane. The enzyme 1-acyl-sn-glycerol-3-phosphate acyltransferase converts LPA into phosphatidic acid (1,2-diacyl-sn-glycerol 3-phosphate) by esterifying an acyl-group to the sn-2 position of the glycerol backbone. Next, magnesium-dependent phosphatidate phosphatase catalyzes the conversion of phosphatidic acid into diacylglycerol. Last, the enzyme diacylglycerol O-acyltransferase synthesizes triacylglycerol from diacylglycerol and a fatty acyl-CoA.

Steps:
1. NADH + Dihydroxyacetone phosphate + Hydrogen Ion => NAD + Glycerol 3-phosphate; enzyme: Glycerol-3-phosphate dehydrogenase [NAD(+)], cytoplasmic (GPD1)
2. Nervonoyl-CoA + Glycerol 3-phosphate => Coenzyme A + LPA(24:1(15Z)/0:0); enzyme: Glycerol-3-phosphate acyltransferase 1, mitochondrial (GPAM)
3. Dihomo-gamma-Linolenoyl-CoA + LPA(24:1(15Z)/0:0) => Coenzyme A + PA(24:1(15Z)/20:3(8Z,11Z,14Z)); enzyme: 1-acyl-sn-glycerol-3-phosphate acyltransferase alpha (AGPAT1)
4. PA(24:1(15Z)/20:3(8Z,11Z,14Z)) + Water => DG(24:1(15Z)/20:3(8Z,11Z,14Z)/0:0) + Phosphate; enzyme: Phosphatidate phosphatase LPIN1 (LPIN1)
5. DG(24:1(15Z)/20:3(8Z,11Z,14Z)/0:0) + Docosadienoyl-CoA => Coenzyme A + TG(24:1(15Z)/20:3(8Z,11Z,14Z)/22:2(13Z,16Z)); enzyme: Diacylglycerol O-acyltransferase 1 (DGAT1)

Linked pathways:
Glycolysis via Dihydroxyacetone phosphate

Proteins:
Glycerol-3-phosphate acyltransferase 1, mitochondrial (GPAM, Q9HCL2); Glycerol-3-phosphate dehydrogenase [NAD(+)], cytoplasmic (GPD1, P21695); 1-acyl-sn-glycerol-3-phosphate acyltransferase alpha (AGPAT1, Q99943); Diacylglycerol O-acyltransferase 1 (DGAT1, O75907); Phosphatidate phosphatase LPIN1 (LPIN1, Q14693)

Metabolites:
Coenzyme A; DG(24:1(15Z)/20:3(8Z,11Z,14Z)/0:0); Dihomo-gamma-Linolenoyl-CoA; Dihydroxyacetone phosphate; Docosadienoyl-CoA; Glycerol 3-phosphate; Hydrogen Ion; LPA(24:1(15Z)/0:0); NAD; NADH; Nervonoyl-CoA; PA(24:1(15Z)/20:3(8Z,11Z,14Z)); Phosphate; TG(24:1(15Z)/20:3(8Z,11Z,14Z)/22:2(13Z,16Z)); Water

References:
PMID 18238778, PMID 21873652, PMID 16214399, PMID 8944226, PMID 24549054, PMID 7772607, PMID 14702039, PMID 17974005